Glutamate metabolism in Salmonella enterica subsp enterica serovar Enteritidis str 58 6482
Subsystem of AGORA2 Salmonella enterica subsp enterica serovar Enteritidis str 58 6482, a genome-scale metabolic model of Salmonella enterica subsp enterica serovar Enteritidis str 58 6482, version 2.01. It holds 10 reactions and 14 genes.

1. glutamate racemase (GLUR), EC 5.1.1.3
   D-Glutamate <=> L-glutamate  (cytosol)
   Genes: 1116476.3.1977.peg
   MetaNetX MNXR31606

2. L-Alanine Transaminase (ALATA_L), EC 2.6.1.2
   2-Oxoglutarate + L-alanine <=> L-glutamate + Pyruvate  (cytosol)
   Genes: 1116476.3.382.peg
   Rhea 19456; KEGG R00258; MetaNetX MNXR95698

3. Glutamine Synthetase (GLNS), EC 6.3.1.2
   ATP + L-glutamate + Ammonium => ADP + L-glutamine + proton + hydrogenphosphate  (cytosol)
   Genes: 1116476.3.1839_18.peg
   Rhea 16172; KEGG R00253; MetaNetX MNXR100024

4. glutaminase (GLUN), EC 1.4.1.13, 1.4.7.1, 3.5.1.2, 3.5.1.38, 4.3.3.6, 6.3.4.2, 6.3.5.2, 6.3.5.4, 6.3.5.5
   L-glutamine + Water => L-glutamate + Ammonium  (cytosol)
   Genes: 1116476.3.3825.peg
   Rhea 15892; KEGG R00256; MetaNetX MNXR100030

5. glutamate dehydrogenase (NADP) (GLUDy), EC 1.4.1.4
   L-glutamate + Water + Nicotinamide adenine dinucleotide phosphate <=> 2-Oxoglutarate + proton + Nicotinamide adenine dinucleotide phosphate - reduced + Ammonium  (cytosol)
   Genes: 1116476.3.1297_8.peg
   MetaNetX MNXR82980

6. 4-aminobutyrate transaminase (ABTA), EC 2.6.1.19
   4-Aminobutanoate + 2-Oxoglutarate => L-glutamate + Succinic semialdehyde  (cytosol)
   Genes: SEEE6482_RS35170

7. L-Glutamate:NADP+ oxidoreductase (transaminating) (GLUOX), EC 1.4.1.13
   2 L-glutamate + Nicotinamide adenine dinucleotide phosphate <=> 2-Oxoglutarate + L-glutamine + proton + Nicotinamide adenine dinucleotide phosphate - reduced  (cytosol)
   Genes: SEEE6482_RS28385 and (SEEE6482_RS28390 or SEEE6482_RS25440 or SEEE6482_RS44015)
   MetaNetX MNXR31609

8. glutamate synthase (NADH2) (GLUSx), EC 1.4.1.13
   2-Oxoglutarate + L-glutamine + proton + Nicotinamide adenine dinucleotide - reduced => 2 L-glutamate + Nicotinamide adenine dinucleotide  (cytosol)
   Genes: 1116476.3.184_2.peg or 1116476.3.815_1.peg or 1116476.3.816_2.peg
   MetaNetX MNXR31608

9. 1-pyrroline-5-carboxylate dehydrogenase (P5CD), EC 1.5.1.12
   1-Pyrroline-5-carboxylate + 2 Water + Nicotinamide adenine dinucleotide => L-glutamate + proton + Nicotinamide adenine dinucleotide - reduced  (cytosol)
   Genes: SEEE6482_RS24580
   MetaNetX MNXR69619

10. 1-pyrroline-5-carboxylate dehydrogenase (PUTA3), EC 1.5.1.12
   L-Glutamate 5-semialdehyde + Water + Nicotinamide adenine dinucleotide => L-glutamate + 2 proton + Nicotinamide adenine dinucleotide - reduced  (cytosol)
   Genes: SEEE6482_RS24580
   MetaNetX MNXR32297

Genes: SEEE6482_RS35170, 1116476.3.382.peg, 1116476.3.1839_18.peg, 1116476.3.1297_8.peg, 1116476.3.3825.peg, SEEE6482_RS28385, SEEE6482_RS28390, SEEE6482_RS25440, SEEE6482_RS44015, 1116476.3.1977.peg, 1116476.3.184_2.peg, 1116476.3.815_1.peg, 1116476.3.816_2.peg, SEEE6482_RS24580